Lipopolysaccharide biosynthesis in Helicobacter pylori Hp H 4
Subsystem of AGORA2 Helicobacter pylori Hp H 4, a genome-scale metabolic model of Helicobacter pylori Hp H 4, version 2.01. It holds 31 reactions and 20 genes.
Reactions are grouped by the subsystem they have in other AGORA2 strains.

reaction | equation | compartment | EC | gene rule | PMID
3-deoxy-D-manno-octulosonic-acid 8-phosphate synthease, reversible | D-Arabinose 5-phosphate + Water + Phosphoenolpyruvate <=> 3-Deoxy-D-manno-octulosonate 8-phosphate + hydrogenphosphate | cytoplasm | 2.5.1.55 | DV46_RS02755 | -
3-deoxy-manno-octulosonate-8-phosphatase | Water + 3-Deoxy-D-manno-octulosonate 8-phosphate => 3-Deoxy-D-manno-2-octulosonate + hydrogenphosphate | cytoplasm | 3.1.3.45 | DV46_RS02645 or WP_000593700.1 | -
3-deoxy-manno-octulosonate cytidylyltransferase | CTP + 3-Deoxy-D-manno-2-octulosonate => CMP-3-deoxy-D-manno-octulosonate + Diphosphate | cytoplasm | 2.7.7.38 | DV46_RS03890 or WP_000656955.1 or DV46_RS03810 | -
3-deoxy-D-manno-octulosonic acid transferase | CMP-3-deoxy-D-manno-octulosonate + KDO-lipid IV(A) <=> CMP + proton + KDO(2)-lipid IV(A) | cytoplasm | 2.4.99.13 | - | -
Endotoxin Synthesis (lauroyl transferase) | Dodecanoyl-ACP (n-C12:0ACP) + KDO(2)-lipid IV(A) => acyl carrier protein + KDO(2)-lipid IV(A) with laurate | cytoplasm | 2.3.1.- | DV46_RS04140 | -
Endotoxin Synthesis (myristoyl transferase) | KDO(2)-lipid IV(A) with laurate + Myristoyl-ACP (n-C14:0ACP) => acyl carrier protein + KDO(2)-lipid (A) | cytoplasm | 2.3.1.- | - | -
heptosyltransferase I (LPS core synthesis) | ADP-L-glycero-D-manno-heptose + KDO(2)-lipid (A) => ADP + proton + heptosyl-kdo2-lipidA | cytoplasm | 2.4.1.- | WP_000684666.1 or DV46_RS04135 | -
heptosyltransferase II (LPS core synthesis) | ADP-L-glycero-D-manno-heptose + heptosyl-kdo2-lipidA => ADP + proton + heptosyl-heptosyl-kdo2-lipidA | cytoplasm | 2.4.1.- | DV46_RS08990 or DV46_RS08495 | -
LPS heptose kinase I (LPS core synthesis) | ATP + heptosyl-heptosyl-kdo2-lipidA => ADP + proton + phospho-heptosyl-heptosyl-kdo2-lipidA | cytoplasm | 2.7.1.166 | - | -
heptosyltransferase III (LPS core synthesis) | ADP-L-glycero-D-manno-heptose + phospho-heptosyl-heptosyl-kdo2-lipidA => ADP + proton + heptosyl-phospho-heptosyl-heptosyl-kdo2-lipidA | cytoplasm | 2.4.1.- | - | -
LPS heptose kinase II (LPS core synthesis) | ATP + heptosyl-phospho-heptosyl-heptosyl-kdo2-lipidA => ADP + proton + phospho-heptosyl-phospho-heptosyl-heptosyl-kdo2-lipidA | cytoplasm | 2.7.1.167 | - | -
3-deoxy-D-manno-octulosonic acid transferase III (LPS core biosynthesis) | CMP-3-deoxy-D-manno-octulosonate + phospho-heptosyl-phospho-heptosyl-heptosyl-kdo2-lipidA => CMP + proton + kdo-phospho-heptosyl-phospho-heptosyl-heptosyl-kdo2-lipidA | cytoplasm | 2.4.99.12 | - | -
rhamnosyltransferase I (LPS core biosynthesis) | dTDP-L-rhamnose + kdo-phospho-heptosyl-phospho-heptosyl-heptosyl-kdo2-lipidA => dTDP + proton + inner core oligosaccharide lipid A (E coli) | cytoplasm | 2.4.1.- | - | -
glucosyltransferase I (LPS core synthesis) | inner core oligosaccharide lipid A (E coli) + UDPglucose => glucosyl-inner core oligosaccharide lipid A + proton + UDP | cytoplasm | 2.4.1.- | - | -
galactosyltransferase I (LPS core synthesis) | glucosyl-inner core oligosaccharide lipid A + UDPglucose => galactosyl-glucosyl-inner core oligosaccharide lipid A + proton + UDP | cytoplasm | 2.4.1.- | - | -
glucosyltransferase II (LPS core synthesis) | galactosyl-glucosyl-inner core oligosaccharide lipid A + UDPglucose => glucosyl-galactosyl-glucosyl-inner core oligosaccharide lipid A + proton + UDP | cytoplasm | 2.4.1.- | - | -
glucosyltransferase III (LPS core synthesis) | glucosyl-galactosyl-glucosyl-inner core oligosaccharide lipid A + UDPglucose => glucosyl-glucosyl-galactosyl-glucosyl-inner core oligosaccharide lipid A + proton + UDP | cytoplasm | 2.4.1.- | - | -
heptosyltransferase IV (LPS core synthesis) | ADP-L-glycero-D-manno-heptose + glucosyl-glucosyl-galactosyl-glucosyl-inner core oligosaccharide lipid A => ADP + core oligosaccharide lipid A + proton | cytoplasm | 2.4.1.56 | - | -
3-deoxy-D-manno-octulosonic acid transferase | CMP-3-deoxy-D-manno-octulosonate + 2,3,23-Tetrakis(beta-hydroxymyristoyl)-D-glucosaminyl-1,6-beta-D-glucosamine 1,4-bisphosphate => CMP + proton + KDO-lipid IV(A) | cytoplasm | 2.4.99.12 | - | -
3-Deoxy-D-manno-octulosonate synthase | D-Arabinose + Pyruvate => 3-Deoxy-D-manno-2-octulosonate | cytoplasm | 4.1.2.23 | - | -
sedoheptulose 7-phosphate isomerase (reversible) | Sedoheptulose 7-phosphate <=> D-Glycero-D-manno-heptose 7-phosphate | cytoplasm | 5.3.1.- | - | -
D-glycero-D-manno-heptose 7-phosphate kinase | ATP + D-Glycero-D-manno-heptose 7-phosphate => ADP + D-Glycero-D-manno-heptose 1,7-bisphosphate + proton | cytoplasm | 2.7.1.167, 2.7.7.70 | - | -
D-glycero-D-manno-heptose 1,7-bisphosphate phosphatase | D-Glycero-D-manno-heptose 1,7-bisphosphate + Water => D-Glycero-D-manno-heptose 1-phosphate + hydrogenphosphate | cytoplasm | 3.1.3.82, 3.1.3.83 | DV46_RS06265 | -
D-glycero-D-manno-hepose 1-phosphate adenyltransferase | ATP + D-Glycero-D-manno-heptose 1-phosphate + proton => ADP-D-glycero-D-manno-heptose + Diphosphate | cytoplasm | 2.7.1.167, 2.7.7.70 | - | -
ADP-D-glycero-D-manno-heptose epimerase | ADP-D-glycero-D-manno-heptose => ADP-L-glycero-D-manno-heptose | cytoplasm | 5.1.3.20 | DV46_RS06260 | -
dTDP-4-dehydrorhamnose reductase, reversible | dTDP-4-dehydro-6-deoxy-L-mannose(2-) + proton + Nicotinamide adenine dinucleotide phosphate - reduced <=> dTDP-L-rhamnose + Nicotinamide adenine dinucleotide phosphate | cytoplasm | 1.1.1.133 | - | -
UDP-3-O-acetylglucosamine deacetylase | Water + UDP-3-O-(3-hydroxytetradecanoyl)-N-acetylglucosamine => Acetate + UDP-3-O-(3-hydroxytetradecanoyl)-D-glucosamine | cytoplasm | 3.5.1.108 | DV46_RS04680 or WP_000815209.1 | -
UDP-3-O-(3-hydroxymyristoyl)glucosamine acyltransferase | (R)-3-Hydroxytetradecanoyl-[acyl-carrier protein] + UDP-3-O-(3-hydroxytetradecanoyl)-D-glucosamine => acyl carrier protein + proton + UDP-2,3-bis(3-hydroxytetradecanoyl)glucosamine | cytoplasm | 2.3.1.191 | DV46_RS03715 | -
Lipid A disaccaride synthase | 2,3-Bis(3-hydroxytetradecanoyl)-beta-D-glucosaminyl 1-phosphate + UDP-2,3-bis(3-hydroxytetradecanoyl)glucosamine => proton + Lipid A Disaccharide + UDP | cytoplasm | 2.4.1.182 | WP_001142223.1 or DV46_RS06300 | -
Tetraacyldisaccharide 4kinase | ATP + Lipid A Disaccharide => ADP + proton + 2,3,23-Tetrakis(beta-hydroxymyristoyl)-D-glucosaminyl-1,6-beta-D-glucosamine 1,4-bisphosphate | cytoplasm | 2.7.1.130 | DV46_RS04370 or WP_000833885.1 | -
UDP-sugar hydrolase | Water + UDP-2,3-bis(3-hydroxytetradecanoyl)glucosamine => 2 proton + 2,3-Bis(3-hydroxytetradecanoyl)-beta-D-glucosaminyl 1-phosphate + UMP | cytoplasm | 3.6.1.45 | - | -

Genes: DV46_RS06260, DV46_RS04140, DV46_RS06265, WP_000684666.1, DV46_RS04135, DV46_RS08990, DV46_RS08495, DV46_RS03890, WP_000656955.1, DV46_RS03810, DV46_RS02645, WP_000593700.1, DV46_RS02755, WP_001142223.1, DV46_RS06300, DV46_RS04370, WP_000833885.1, DV46_RS03715, DV46_RS04680, WP_000815209.1